1126011.4 (emmamglass/PATHGENN): Alanine, aspartate and glutamate metabolism
Organism: Listeria monocytogenes 07PF0776
19 reactions and 30 genes.
The model file names no subsystems; reactions are grouped by the subsystem or pathway that their identifiers have in BiGG, VMH, KEGG or MetaCyc, so a group may be only a fragment of its pathway.
Identifiers like lmc:Lm4b_00933 are KEGG genes, often of other species, which seem to stand in for this genome's matching genes.

reaction | equation | compartment | EC | gene rule | PMID
Succinate-Semialdehyde Dehydrogenase (Nad(P)+) | 4-Oxobutanoate + H2O + NADP <=> NADPH + Succinate + 2 H+ | cytosol | 1.2.1.16, 1.2.1.79 | lmc:Lm4b_00933 | -
Succinate-semialdehyde dehydrogenase | H2O + NAD + 4-Oxobutanoate <=> NADH + Succinate + 2 H+ | cytosol | 1.2.1.16, 1.2.1.24 | lmc:Lm4b_00933 | -
2-Oxosuccinamate amidohydrolase | 2-Oxosuccinamate + H2O <=> NH3 + Oxaloacetate | cytosol | 3.5.1.-, 3.5.1.3 | cthm:CFE_0449 or lmc:Lm4b_00310 or liw:AX25_09275 | -
2-oxoglutarate-glutamate aminotransferase | 2-Oxoglutarate + L-Aspartate <=> L-Glutamate + Oxaloacetate | cytosol | 2.6.1.1 | lmf:LMOf2365_1926 or pfu:PF0522 | -
GLUDC | L-Glutamate + H+ => GABA + CO2 | cytosol | 4.1.1.15 | lmc:Lm4b_02334 or lmf:LMOf2365_2405 | -
ALT | 2-Oxoglutarate + L-Alanine <=> Pyruvate + L-Glutamate | cytosol | 2.6.1.2 | lrn:CMV25_06685 | -
L-Alanine:NAD+ oxidoreductase (deaminating) | H2O + NAD + L-Alanine <=> NADH + NH3 + Pyruvate + H+ | cytosol | 1.4.1.1 | lmf:LMOf2365_1601 | -
Glutamate Dehydrogenase 2 | H2O + NADP + L-Glutamate <=> NADPH + NH3 + 2-Oxoglutarate + H+ | cytosol | 1.4.1.3, 1.4.1.4 | dpr:Despr_2778 or lmf:LMOf2365_0589 or mbj:KQ51_01037 or lmc:Lm4b_01748 or lmc:Lm4b_01747 | -
2-Oxoglutaramate amidohydrolase | 2-Oxoglutaramate + H2O <=> NH3 + 2-Oxoglutarate | cytosol | 3.5.1.-, 3.5.1.111, 3.5.1.3 | cthm:CFE_0449 or lmc:Lm4b_00310 or liw:AX25_09275 | -
GOGAT | NADP + 2 L-Glutamate <=> NADPH + 2-Oxoglutarate + L-Glutamine + H+ | cytosol | 1.4.1.13 | lmc:Lm4b_01748 or lmc:Lm4b_01747 | -
AS | L-Aspartate + H2O + ATP + L-Glutamine => L-Asparagine + PPi + AMP + L-Glutamate + 2 H+ | cytosol | 6.3.5.4 | lmp:MUO_08555 | -
Glucosamine--Fructose-6-Phosphate Aminotransferase (Isomerizing) | L-Glutamine + D-fructose-6-phosphate <=> L-Glutamate + D-Glucosamine phosphate | cytosol | 2.6.1.16 | fop:FNB79_05205 or pseg:D3H65_15160 or lmc:Lm4b_00754 | -
Glutamate-Ammonia Ligase | ATP + NH3 + L-Glutamate => ADP + Phosphate + L-Glutamine + H+ | cytosol | 6.3.1.2 | lmo:lmo1299 | -
GLUN | H2O + L-Glutamine => NH3 + L-Glutamate | cytosol | 3.5.1.2, 3.5.1.38, 6.3.5.4 | haxi:HAALTHF_04080n or lmf:LMOf2365_1864 or lmp:MUO_09420 | -
ASNN | H2O + L-Asparagine => NH3 + L-Aspartate | cytosol | 3.5.1.1, 3.5.1.38 | lmo:lmo1940 or lec:LGMK_02530 | -
L-ASPARTATE-OXIDASE-RXN | H2O + O2 + L-Aspartate => NH3 + H2O2 + Oxaloacetate | cytosol | 1.4.3.16, 1.4.3.2 | lmc:Lm4b_02035 | -
L-Aspartate ammonia-lyase | L-Aspartate <=> NH3 + Fumarate | cytosol | 3.5.1.38, 4.3.1.1 | nev:NTE_00759 | -
2-(Nomega-L-arginino)succinate arginine-lyase (fumarate-forming) | L-Argininosuccinate <=> L-Arginine + Fumarate | cytosol | 4.3.2.1 | lmc:Lm4b_02112 or cbol:CGC65_22565 | -
ARGSS | ATP + L-Aspartate + Citrulline => PPi + AMP + 2 H+ + L-Argininosuccinate | cytosol | 6.3.4.5 | lmf:LMOf2365_2122 | -

Genes: lmp:MUO_08555, lmc:Lm4b_02334, lmf:LMOf2365_2405, lmc:Lm4b_02112, cbol:CGC65_22565, lmo:lmo1940, lec:LGMK_02530, lrn:CMV25_06685, lmc:Lm4b_00933, cthm:CFE_0449, lmc:Lm4b_00310, liw:AX25_09275, dpr:Despr_2778, lmf:LMOf2365_0589, mbj:KQ51_01037, lmc:Lm4b_01748, lmc:Lm4b_01747, haxi:HAALTHF_04080n, lmf:LMOf2365_1864, lmp:MUO_09420, lmf:LMOf2365_1926, pfu:PF0522, fop:FNB79_05205, pseg:D3H65_15160, lmc:Lm4b_00754, lmc:Lm4b_02035, nev:NTE_00759, lmf:LMOf2365_1601, lmf:LMOf2365_2122, lmo:lmo1299